SRR9275155.asm1 (Gibbons-Lab/2021_microbiome_course_data): Exchange and demand reactions
Organism: an organism or community that the file does not name
253 reactions.

Boundary reactions, cytosol, leaves the system: P-Cresol; S-Adenosyl-4-methylthio-2-oxobutanoate; Siroheme.
Boundary reactions, extracellular space, both ways: 1,5-Diaminopentane; 2,5-diketo-D-gluconate; 2-Aminoethylphosphonate; 2-Dehydro-D-gluconate; N 2 methyl 3 5 dinitrophenyl 4 methyl 3 5 dinitroaniline; 2 methylpropanoic acid; 2-Phosphoglycolate; N N bis 3 5 dinitrotolyl amine; 3 AMP; 3 CMP; 3-Methylbutanoic acid; 3 methylbutanoic acid; 3 UMP; 4-Aminobutanoate; 4-Amino-5-hydroxymethyl-2-methylpyrimidine; 4-Hydroxy-benzyl alcohol; 4-Hydroxybenzaldehyde; 4-Hydroxybenzoate; Trans 4 Hydroxy L proline; 4 Oxopentanoate; 5-Dehydro-D-gluconate; 5'-deoxyribose; L-alanine-D-glutamate-meso-2,6-diaminoheptanedioate; L-alanine-L-glutamate; Alpha L Arabinan; L-Cysteate; 3 hydroxyheptanoic acid; 3 Hydroxy 7 phenylheptanoic acid; 3 Hydroxy 6 phenylhexanoic acid; 3 Hydroxy 8 phenyloctanoic acid; 3 Hydroxy 5 phenylpentanoic acic; 3 Hydroxypentanoic acid; Acetate; Acetaldehyde; N-Acetyl-D-glucosamine; R Acetoin; Acetamide; Adenine; D-Alanine; L-Alanine; D-Alanyl-D-alanine; Alginate 5 units of D mannuronate completelly acetylated; N-Acetyl-D-glucosamine(anhydrous)N-Acetylmuramic acid; L-Arabinose; Alpha-L-Arabinan (3 subunits); L-Arginine; L-Asparagine; Arsenate; L-Aspartate; Biotin; Butyrate (n-C4:0); Benzoate; Calcium; L-Carnosine; Cellobiose; Choline; Choline sulfate; Citrate; Chloride; Carboxymycobactin T (R=8 carbon, final carbon is carboxyl group); CO2; Carbon monoxide; Co2+; L-Carnitine; Copper; L-Cysteine; 2,3-dihydroxybenzoate; Deoxyadenosine; Decanoate (n-C10:0); Deoxycytidine; Deoxyguanosine; 4,5-dihydroxy-2,3-pentanedione; Deoxyinosine; Deoxyribose; Deoxyuridine; 1-deoxy-D-xylulose; Enterochelin; Ethanolamine; Ethanol; Formaldehyde; Fe2+; Iron (Fe3+); Fe(III)dicitrate; 2-3-dihydroxybenzoylserine trimer-Fe-III; Ferrypyoverdine P putida KT2440 specific; Fe-enterobactin; Folate; Formate; D-Fructose; L-Fucose; Fumarate; Sn-Glycero-3-phosphocholine; Sn-Glycero-3-phosphoethanolamine; Glycerophosphoglycerol; Glycerophosphoserine; Beta D-Galactose; D-Galactose; D-Galactarate; D Galactarate; Galactomannan(n=4 repeat units mannose, alpha-1,4 man); Galactomannan(n=6 repeat units mannose, alpha-1,4 man); Galactitol; D-Galacturonate; Glycolaldehyde; D-Glucose; Glucomannan (n=4 repeat units, glc beta-1,4 man); Glucomannan (n=6 repeat units, glc beta-1,4 man); D-Glucarate; D-Glucuronate; L-Glutamine; L-Glutamate; Beta-1,3/1,4-glucan (Barley, n=4, Glc beta1->3,4 Glc); Beta-1,3/1,4-glucan (Barley, n=6, Glc beta1->3,4 Glc); Glycine; Glycine betaine; Glycerol 3-phosphate; Glycerol; Glycolate; Guanosine; Oxidized glutathione; Reduced glutathione; Guanine; Hydrogen; Hydrogen peroxide; H2O; Hydrogen sulfide; H+; Hydroxylamine; Hexanesulfonate; L-Histidine; Heptanoate; Hexanoate (n-C6:0); Hypoxanthine; Isobutyrate; Isobutanol; Indole 3 acetaldehyde; L-Isoleucine; Indole 3 acetate; Indole; Myo-Inositol; Inosine; Iron bound extracellular staphyloferrin A; Iron bound extracellular staphyloferrin B; Potassium; D-Lactate; L-Lactate; Lactose; L-Leucine; Laminaribiose; L-Lysine.
Boundary reactions, extracellular space, both ways: L-Lyxose; M-Xylene; D-Malate; L-Malate; Maltose; Maltoheptaose; D-Mannose; Mannotetraose; Melibiose; Methanol; D-Methionine; L-Methionine; 1-O-methyl-Beta-D-glucuronate; L methionine R oxide; L Methionine S oxide; Magnesium; Manganese; Molybdate; Methanesulfonate; Nitrogen; Nicotinate; Nicotinamide; Ammonium; Nitrite; Nitrate; Nitric oxide; O2; Octadecenoate (n-C18:1); Octanoate (n-C8:0); Ornithine; Oxalate; P-methyltoluene; Phenylethyl alcohol; Phenethylamine; L-Phenylalanine; 7 Phenylheptanoic acid; 6 Phenylhexanoic acid; Protoheme; 8 Phenyloctanoic acid; 5 phenylvaleric acid; Phosphate; Pimelate; Propionate (n-C3:0); Propanoyl phosphate; Diphosphate; 1-Propanol; L-Proline; L-Prolinylglycine; Pentanoate; Putrescine; Pyoverdine P putida specific; Pyruvate; Raffinose; D-Ribose; Riboflavin C17H20N4O6; L-Rhamnose; Sulfur; Salicylate; Salmochelin-S4; Salmochelin-S4-Fe-III; D-Sorbitol; Selenate; D-Serine; L-Serine; Siroheme; Selenite; Sulfite; Sulfate; Spermidine; Staphyloferrin A; Staphyloferrin B; Succinate; Sucrose; D-tartrate; Taurine; Thiamin; L-Threonine; Thymine; Thymidine; 2 4 6 Trinitrotoluene; Toluene; Trehalose; L-Tryptophan; Thiosulfate; L-Tyrosine; Undecaprenyl diphosphate; Undecaprenyl phosphate; Uracil; Urate; Urea; Uridine; L-Valine; Xanthine; Xanthosine; Xylotriose; D-Xylose; Xylan (4 backbone units, 1 glcur side chain); Xylan (8 backbone units, 2 glcur side chain); Xylobiose; Zinc.